One subsystem of B_producta (DriesClose/Validation-PaRMMoSaHN), a genome-scale metabolic model of an organism or community that the file does not name: 3 reactions and 8 genes.

- ATP + D-Tagatose 6-phosphate => H+ + ADP + D-Tagatose 1,6-biphosphate in the cytosol. ATP:D-tagatose-6-phosphate 1-phosphotransferase (EC 2.7.1.11), encoded by OCPOBL_17685 or OCPOBL_20370 or OCPOBL_22900. KEGG R03236; MetaNetX MNXR102509.
- D-Tagatose 1,6-biphosphate <=> Glycerone-phosphate + Glyceraldehyde3-phosphate in the cytosol. D-tagatose 1,6-bisphosphate D-glyceraldehyde-3-phosphate-lyase (glycerone-phosphate-forming) (EC 4.1.2.40), encoded by OCPOBL_11125 or OCPOBL_14685 or OCPOBL_21585 or OCPOBL_25845. KEGG R01069; MetaNetX MNXR104798.
- H2O + Lactose-6-phosphate => beta-D-Glucose + 6-Phospho-D-galactose in the cytosol. Lactose 6-phosphate 6-phosphogalactohydrolase (EC 3.2.1.85), encoded by OCPOBL_20655. KEGG R03256, R06110; MetaNetX MNXR108051.

Subsystem: lactose and galactose degradation I